Cardiolipin Biosynthesis CL(18:1(9Z)/14:0/20:3(11Z,14Z,17Z)/20:5(5Z,8Z,11Z,14Z,17Z)) (SMP0651846)

Organism: Rattus norvegicus
Category: Metabolite Pathway / Metabolic
Propagated by homology from SMP021

Summary:
Cardiolipin (CL) is an important component of the inner mitochondrial membrane where it constitutes about 20% of the total lipid composition. It is essential for the optimal function of numerous enzymes that are involved in mitochondrial energy metabolism (Wikipedia). Cardiolipin biosynthesis occurs mainly in the mitochondria, but there also exists an alternative synthesis route for CDP-diacylglycerol that takes place in the endoplasmic reticulum. This second route may supplement this pathway. All membrane-localized enzymes are coloured dark green in the image. First, dihydroxyacetone phosphate (or glycerone phosphate) from glycolysis is used by the cytosolic enzyme glycerol-3-phosphate dehydrogenase [NAD(+)] to synthesize sn-glycerol 3-phosphate. Second, the mitochondrial outer membrane enzyme glycerol-3-phosphate acyltransferase esterifies an acyl-group to the sn-1 position of sn-glycerol 3-phosphate to form 1-acyl-sn-glycerol 3-phosphate (lysophosphatidic acid or LPA). Third, the enzyme 1-acyl-sn-glycerol-3-phosphate acyltransferase converts LPA into phosphatidic acid (PA or 1,2-diacyl-sn-glycerol 3-phosphate) by esterifying an acyl-group to the sn-2 position of the glycerol backbone. PA is then transferred to the inner mitochondrial membrane to continue cardiolipin synthesis. Fourth, magnesium-dependent phosphatidate cytidylyltransferase catalyzes the conversion of PA into CDP-diacylglycerol. Fifth, CDP-diacylglycerol--glycerol-3-phosphate 3-phosphatidyltransferase synthesizes phosphatidylglycerophosphate (PGP). Sixth, phosphatidylglycerophosphatase and protein-tyrosine phosphatase dephosphorylates PGP to form phosphatidylglycerol (PG). Last, cardiolipin synthase catalyzes the synthesis of cardiolipin by transferring a phosphatidyl group from a second CDP-diacylglycerol to PG. It requires a divalent metal cation cofactor.

References:
PMID 15057822, PMID 22673903, PMID 15489334, PMID 15632090